Biosynthesis of secondary metabolites - Methylococcus mesophilus (part 2 of 3)
KEGG pathway mmeo01110
Organism: Methylococcus mesophilus (Prokaryotes > Bacteria > other Gammaproteobacteria > Methylococcus)
The steps and any description are KEGG's general ones. This genome's genes are matched to them by orthology.

[Photorespiration (module M00532, partly present)]
5. From the product of step 3: Glyoxylate + L-Glutamate <=> 2-Oxoglutarate + Glycine. Glycine + 2-Oxoglutarate <=> Glyoxylate + L-Glutamate (R00372, EC 2.6.1.44, 2.6.1.-). Catalysed by alanine-glyoxylate transaminase / serine-glyoxylate transaminase / serine-pyruvate transaminase: OOT43_01985; 2-aminoadipate transaminase: OOT43_13530, OOT43_13695.
- Alternative to step 5: Glyoxylate => Glycine. L-Alanine + Glyoxylate <=> Pyruvate + Glycine (R00369, EC 2.6.1.44, 2.6.1.-). Catalysed by alanine-glyoxylate transaminase / serine-glyoxylate transaminase / serine-pyruvate transaminase: OOT43_01985; 2-aminoadipate transaminase: OOT43_13530, OOT43_13695.
6. Glycine <=> L-Serine. 5,10-Methylenetetrahydrofolate + Glycine + H2O <=> Tetrahydrofolate + L-Serine (R00945, EC 2.1.2.1). Catalysed by glycine hydroxymethyltransferase: OOT43_02315.
7. L-Serine + Glyoxylate <=> Hydroxypyruvate + Glycine (R00588, EC 2.6.1.45). Catalysed by alanine-glyoxylate transaminase / serine-glyoxylate transaminase / serine-pyruvate transaminase: OOT43_01985.
8. Hydroxypyruvate <=> D-Glycerate. Reaction R01388 or R01392. No gene is listed for this step.
9. D-Glycerate <=> 3-Phospho-D-glycerate. ATP + D-Glycerate <=> ADP + 3-Phospho-D-glycerate (R01514, EC 2.7.1.31). Catalysed by D-glycerate 3-kinase: OOT43_01975.
10. From the product of step 7: Glycine <=> Ammonia. Glycine + Tetrahydrofolate + NAD+ <=> 5,10-Methylenetetrahydrofolate + Ammonia + CO2 + NADH + H+ (R01221, EC 1.4.1.27). Catalysed by glycine cleavage system P protein (glycine dehydrogenase) subunit 1: gcvPA (OOT43_14575); dihydrolipoyl dehydrogenase: lpdA (OOT43_13560); glycine cleavage system T protein (aminomethyltransferase): gcvT (OOT43_14580); glycine cleavage system H protein: gcvH (OOT43_12545).

[Lysine biosynthesis, DAP aminotransferase pathway, aspartate => lysine (module M00527, partly present)]
1. L-Aspartate <=> 4-Phospho-L-aspartate. ATP + L-Aspartate <=> ADP + 4-Phospho-L-aspartate (R00480, EC 2.7.2.4). Catalysed by aspartate kinase: OOT43_10130.
2. 4-Phospho-L-aspartate <=> L-Aspartate 4-semialdehyde. L-Aspartate 4-semialdehyde + Orthophosphate + NADP+ <=> 4-Phospho-L-aspartate + NADPH + H+ (R02291, EC 1.2.1.11). Catalysed by aspartate-semialdehyde dehydrogenase: OOT43_05925.
3. L-Aspartate 4-semialdehyde <=> (2S,4S)-4-Hydroxy-2,3,4,5-tetrahydrodipicolinate. L-Aspartate 4-semialdehyde + Pyruvate <=> (2S,4S)-4-Hydroxy-2,3,4,5-tetrahydrodipicolinate + H2O (R10147, EC 4.3.3.7). Catalysed by 4-hydroxy-tetrahydrodipicolinate synthase: dapA (OOT43_07645).
4. (2S,4S)-4-Hydroxy-2,3,4,5-tetrahydrodipicolinate <=> 2,3,4,5-Tetrahydrodipicolinate. 2,3,4,5-Tetrahydrodipicolinate + NAD+ + H2O <=> (2S,4S)-4-Hydroxy-2,3,4,5-tetrahydrodipicolinate + NADH + H+ (R04198, EC 1.17.1.8). Catalysed by 4-hydroxy-tetrahydrodipicolinate reductase: dapB (OOT43_04805). Alternatively: 2,3,4,5-Tetrahydrodipicolinate + NADP+ + H2O <=> (2S,4S)-4-Hydroxy-2,3,4,5-tetrahydrodipicolinate + NADPH + H+ (R04199, EC 1.17.1.8). Catalysed by 4-hydroxy-tetrahydrodipicolinate reductase: dapB.
5. 2,3,4,5-Tetrahydrodipicolinate <=> LL-2,6-Diaminoheptanedioate. Reaction R07613. No gene is listed for this step.
6. LL-2,6-Diaminoheptanedioate <=> meso-2,6-Diaminoheptanedioate (R02735, EC 5.1.1.7). Catalysed by diaminopimelate epimerase: dapF (OOT43_06340).
7. meso-2,6-Diaminoheptanedioate <=> L-Lysine. meso-2,6-Diaminoheptanedioate <=> L-Lysine + CO2 (R00451, EC 4.1.1.20). Catalysed by diaminopimelate decarboxylase: lysA (OOT43_06345).

[Threonine biosynthesis, aspartate => homoserine => threonine (module M00018, partly present)]
1. L-Aspartate <=> 4-Phospho-L-aspartate. Reaction R00480 (OOT43_10130), as in step 1 of module M00527.
2. 4-Phospho-L-aspartate <=> L-Aspartate 4-semialdehyde. Reaction R02291 (OOT43_05925), as in step 2 of module M00527.
3. L-Aspartate 4-semialdehyde <=> L-Homoserine. L-Homoserine + NAD+ <=> L-Aspartate 4-semialdehyde + NADH + H+ (R01773, EC 1.1.1.3). Catalysed by homoserine dehydrogenase: OOT43_16430. Alternatively: L-Homoserine + NADP+ <=> L-Aspartate 4-semialdehyde + NADPH + H+ (R01775, EC 1.1.1.3). Catalysed by homoserine dehydrogenase: OOT43_16430.
4. L-Homoserine <=> O-Phospho-L-homoserine. Reaction R01771. No gene is listed for this step.
5. O-Phospho-L-homoserine <=> L-Threonine. O-Phospho-L-homoserine + H2O <=> L-Threonine + Orthophosphate (R01466, EC 4.2.3.1). Catalysed by threonine synthase: thrC (OOT43_16425).

[Ornithine-ammonia cycle (module M00978, partly present)]
1. Ammonia <=> L-Glutamine. ATP + L-Glutamate + Ammonia <=> ADP + Orthophosphate + L-Glutamine (R00253, EC 6.3.1.2). Catalysed by glutamine synthetase: glnA (OOT43_02415).
2. L-Glutamine <=> Carbamoyl phosphate. 2 ATP + L-Glutamine + HCO3- + H2O <=> 2 ADP + Orthophosphate + L-Glutamate + Carbamoyl phosphate (R00575, EC 6.3.5.5). Catalysed by carbamoyl-phosphate synthase large subunit: carB (OOT43_04795); carbamoyl-phosphate synthase small subunit: carA (OOT43_04800).
3. Carbamoyl phosphate <=> L-Citrulline. Carbamoyl phosphate + L-Ornithine <=> Orthophosphate + L-Citrulline (R01398, EC 2.1.3.3). Catalysed by ornithine carbamoyltransferase: argF (OOT43_20225).
4. L-Citrulline <=> N-(L-Arginino)succinate. ATP + L-Citrulline + L-Aspartate <=> AMP + Diphosphate + N-(L-Arginino)succinate (R01954, EC 6.3.4.5). Catalysed by argininosuccinate synthase: OOT43_18405.
5. N-(L-Arginino)succinate <=> L-Arginine. N-(L-Arginino)succinate <=> Fumarate + L-Arginine (R01086, EC 4.3.2.1). Catalysed by argininosuccinate lyase: argH (OOT43_03745).
6. L-Arginine <=> CO2 + Ammonia. Reaction R13308. No gene is listed for this step.

[Glyoxylate cycle (module M00012, partly present)]
1. Acetyl-CoA + Oxaloacetate <=> Citrate. Citrate + CoA <=> Acetyl-CoA + H2O + Oxaloacetate (R00351, EC 2.3.3.1). Catalysed by citrate synthase: OOT43_06545.
2. Citrate <=> cis-Aconitate. Citrate <=> cis-Aconitate + H2O (R01325, EC 4.2.1.3). Catalysed by aconitate hydratase 2 / 2-methylisocitrate dehydratase: acnB (OOT43_08125).
3. cis-Aconitate <=> Isocitrate. Isocitrate <=> cis-Aconitate + H2O (R01900, EC 4.2.1.3). Catalysed by aconitate hydratase 2 / 2-methylisocitrate dehydratase: acnB.
4. Isocitrate <=> Glyoxylate. Reaction R00479. No gene is listed for this step.
5. Acetyl-CoA + Glyoxylate => (S)-Malate. Reaction R00472 or R00473 then R10612. No gene is listed for this step.
6. (S)-Malate <=> Oxaloacetate. (S)-Malate + NAD+ <=> Oxaloacetate + NADH + H+ (R00342, EC 1.1.1.37). Catalysed by malate dehydrogenase: OOT43_16495.

[Trehalose biosynthesis, D-glucose-1P => trehalose (module M00565, partly present)]
1. D-Glucose 1-phosphate <=> ADP-glucose. ATP + D-Glucose 1-phosphate <=> Diphosphate + ADP-glucose (R00948, EC 2.7.7.27). Catalysed by glucose-1-phosphate adenylyltransferase: glgC (OOT43_01585).
2. ADP-glucose <=> Amylose. ADP-glucose + Amylose <=> ADP + Amylose (R02421, EC 2.4.1.21). Catalysed by starch synthase: glgA (OOT43_01575), glgA (OOT43_15800).
3. Amylose <=> Starch (R02110, EC 2.4.1.18). Catalysed by 1,4-alpha-glucan branching enzyme: glgB (OOT43_01580).
4. Starch <=> Maltodextrin. Starch + n H2O <=> (n+1) Maltodextrin (R11261, EC 3.2.1.68). Catalysed by isoamylase: glgX (OOT43_14325).
5. Maltodextrin <=> 1-alpha-D-[(1->4)-alpha-D-Glucosyl](n-1)-alpha-D-glucopyranoside. Reaction R01824. No gene is listed for this step.
6. 1-alpha-D-[(1->4)-alpha-D-Glucosyl](n-1)-alpha-D-glucopyranoside <=> alpha,alpha-Trehalose. Reaction R11256. No gene is listed for this step.

[C10-C20 isoprenoid biosynthesis, bacteria (module M00364, partly present)]
1. Dimethylallyl diphosphate + Isopentenyl diphosphate <=> Geranyl diphosphate. Dimethylallyl diphosphate + Isopentenyl diphosphate <=> Diphosphate + Geranyl diphosphate (R01658, EC 2.5.1.1). Catalysed by geranylgeranyl diphosphate synthase, type II: ispA (OOT43_06720).
2. Geranyl diphosphate + Isopentenyl diphosphate <=> trans,trans-Farnesyl diphosphate. Geranyl diphosphate + Isopentenyl diphosphate <=> Diphosphate + trans,trans-Farnesyl diphosphate (R02003, EC 2.5.1.10). Catalysed by geranylgeranyl diphosphate synthase, type II: ispA.
3. trans,trans-Farnesyl diphosphate + Isopentenyl diphosphate <=> Geranylgeranyl diphosphate. trans,trans-Farnesyl diphosphate + Isopentenyl diphosphate <=> Diphosphate + Geranylgeranyl diphosphate (R02061, EC 2.5.1.29). Catalysed by geranylgeranyl diphosphate synthase, type II: ispA.

[Further reactions]
- Obtusifoliol <=> 4alpha-Methyl-5alpha-ergosta-8,14,24(28)-trien-3beta-ol. Obtusifoliol + 3 [Reduced NADPH---hemoprotein reductase] + 3 Oxygen <=> 4alpha-Methyl-5alpha-ergosta-8,14,24(28)-trien-3beta-ol + Formate + 3 [Oxidized NADPH---hemoprotein reductase] + 4 H2O (R05731, EC 1.14.14.154). Catalysed by sterol 14alpha-demethylase: OOT43_14850.
- Isofucosterol <=> beta-Sitosterol. Isofucosterol + NADPH + H+ <=> beta-Sitosterol + NADP+ (R07488, EC 1.3.1.-). Catalysed by Delta24-sterol reductase: OOT43_01120.
- 24-Methylenecholesterol <=> Campesterol. 24-Methylenecholesterol + NADPH + H+ <=> Campesterol + NADP+ (R07493, EC 1.3.1.-). Catalysed by Delta24-sterol reductase: OOT43_01120.
- trans,trans-Farnesyl diphosphate <=> Presqualene diphosphate. 2 trans,trans-Farnesyl diphosphate <=> Diphosphate + Presqualene diphosphate (R00702, EC 2.5.1.96). Catalysed by 4,4'-diapophytoene synthase: OOT43_06740.
- Squalene <=> (S)-2,3-Epoxysqualene. Squalene + Oxygen + [Reduced NADPH---hemoprotein reductase] <=> (S)-2,3-Epoxysqualene + [Oxidized NADPH---hemoprotein reductase] + H2O (R02874, EC 1.14.14.17). Catalysed by squalene monooxygenase: OOT43_13970.
- Lanosterol <=> 4,4-Dimethyl-5alpha-cholesta-8,14,24-trien-3beta-ol. Lanosterol + 3 [Reduced NADPH---hemoprotein reductase] + 3 Oxygen <=> 4,4-Dimethyl-5alpha-cholesta-8,14,24-trien-3beta-ol + Formate + 3 [Oxidized NADPH---hemoprotein reductase] + 4 H2O (R05640, EC 1.14.14.154). Catalysed by sterol 14alpha-demethylase: OOT43_14850.
- trans-Anhydromevalonate 5-phosphate <=> Isopentenyl phosphate. trans-Anhydromevalonate 5-phosphate <=> Isopentenyl phosphate + CO2 (R12895, EC 4.1.1.126). Catalysed by flavin prenyltransferase: OOT43_03785.
- Demethylmenaquinol <=> Menaquinol. Demethylmenaquinol + S-Adenosyl-L-methionine <=> Menaquinol + S-Adenosyl-L-homocysteine (R09736, EC 2.1.1.163). Catalysed by demethylmenaquinone methyltransferase / 2-methoxy-6-polyprenyl-1,4-benzoquinol methylase: ubiE.
- D-Fructose 6-phosphate <=> D-Mannose 6-phosphate. D-Mannose 6-phosphate <=> D-Fructose 6-phosphate (R00772, EC 5.3.1.8). Catalysed by mannose-1-phosphate guanylyltransferase / mannose-6-phosphate isomerase: OOT43_05775.
- D-Mannose 6-phosphate <=> D-Mannose 1-phosphate (R01818, EC 5.4.2.8). Catalysed by phosphomannomutase / phosphoglucomutase: OOT43_10500.
- D-Mannose 1-phosphate <=> GDP-mannose. GTP + D-Mannose 1-phosphate <=> Diphosphate + GDP-mannose (R00885, EC 2.7.7.13). Catalysed by mannose-1-phosphate guanylyltransferase / mannose-6-phosphate isomerase: OOT43_05775.
- Anthraniloyl-CoA <=> 2-Methylquinolin-4-ol. Anthraniloyl-CoA + 2 Malonyl-CoA <=> 2-Methylquinolin-4-ol + 3 CO2 + 3 CoA (R12049, EC 2.3.1.-). Catalysed by acyl carrier protein: OOT43_05085, acpP (OOT43_05610).
- Indoleglycerol phosphate <=> Indole. Indoleglycerol phosphate <=> Indole + D-Glyceraldehyde 3-phosphate (R02340, EC 4.2.1.20). Catalysed by tryptophan synthase alpha chain: trpA; tryptophan synthase beta chain: trpB.
- L-Methionine <=> S-Adenosyl-L-methionine. Orthophosphate + Diphosphate + S-Adenosyl-L-methionine <=> ATP + L-Methionine + H2O (R00177, EC 2.5.1.6). Catalysed by S-adenosylmethionine synthetase: metK (OOT43_09745), metK (OOT43_11765).
- Chorismate <=> Prephenate (R01715, EC 5.4.99.5). Catalysed by chorismate mutase / prephenate dehydratase: pheA (OOT43_01930).
- Prephenate <=> Phenylpyruvate. Prephenate <=> Phenylpyruvate + H2O + CO2 (R01373, EC 4.2.1.51). Catalysed by chorismate mutase / prephenate dehydratase: pheA.
- Phenylpyruvate <=> L-Phenylalanine. L-Phenylalanine + 2-Oxoglutarate <=> Phenylpyruvate + L-Glutamate (R00694, EC 2.6.1.1, 2.6.1.9). Catalysed by aspartate aminotransferase: OOT43_19605; histidinol-phosphate aminotransferase: hisC.
- L-Arogenate <=> L-Phenylalanine. L-Arogenate <=> L-Phenylalanine + H2O + CO2 (R00691, EC 4.2.1.51). Catalysed by chorismate mutase / prephenate dehydratase: pheA.
- Presqualene diphosphate <=> 4,4'-Diapophytoene. Presqualene diphosphate <=> 4,4'-Diapophytoene + Diphosphate (R09793, EC 2.5.1.96). Catalysed by 4,4'-diapophytoene synthase: OOT43_06740.
- L-Glutamate + L-Cysteine => gamma-L-Glutamyl-L-cysteine. ATP + L-Glutamate + L-Cysteine <=> ADP + Orthophosphate + gamma-L-Glutamyl-L-cysteine (R00894, EC 6.3.2.2). Catalysed by glutamate---cysteine ligase: gshA (OOT43_08020).
- 24-Methylenecholesterol <=> 24-epi-Campesterol. 24-Methylenecholesterol + NADPH + H+ <=> 24-epi-Campesterol + NADP+ (R11096, EC 1.3.1.-). Catalysed by Delta24-sterol reductase: OOT43_01120.
- trans,trans-Farnesyl diphosphate <=> di-trans,poly-cis-Undecaprenyl diphosphate. trans,trans-Farnesyl diphosphate + 8 Isopentenyl diphosphate <=> di-trans,poly-cis-Undecaprenyl diphosphate + 8 Diphosphate (R06447, EC 2.5.1.31). Catalysed by undecaprenyl diphosphate synthase: OOT43_08470.
- trans,trans-Farnesyl diphosphate <=> all-trans-Octaprenyl diphosphate. trans,trans-Farnesyl diphosphate + 5 Isopentenyl diphosphate <=> all-trans-Octaprenyl diphosphate + 5 Diphosphate (R09248, EC 2.5.1.90). Catalysed by octaprenyl-diphosphate synthase: OOT43_13525.
- S-Farnesyl protein <=> Protein C-terminal S-farnesyl-L-cysteine. S-Farnesyl protein + H2O <=> Protein C-terminal S-farnesyl-L-cysteine + Peptide (R09845, EC 3.4.24.84). Catalysed by STE24 endopeptidase: OOT43_08660.
- Lanosterol <=> 4,4-Dimethyl-5alpha-cholesta-8,14,24-trien-3beta-ol. Lanosterol + 6 Reduced ferredoxin + 6 H+ + 3 Oxygen <=> 4,4-Dimethyl-5alpha-cholesta-8,14,24-trien-3beta-ol + Formate + 6 Oxidized ferredoxin + 4 H2O (R12323, EC 1.14.15.36). Catalysed by sterol 14alpha-demethylase: OOT43_14850.
- Zymosterol <=> 5alpha-Cholest-8-en-3beta-ol. Zymosterol + NADPH + H+ <=> 5alpha-Cholest-8-en-3beta-ol + NADP+ (R07498, EC 1.3.1.72). Catalysed by Delta24-sterol reductase: OOT43_01120.
- Acyl-carrier protein + Malonyl-CoA <=> Malonyl-[acyl-carrier protein]. Malonyl-CoA + Acyl-carrier protein <=> CoA + Malonyl-[acyl-carrier protein] (R01626, EC 2.3.1.39). Catalysed by [acyl-carrier-protein] S-malonyltransferase: fabD (OOT43_05620).
- Acetyl-CoA <=> Malonyl-CoA. ATP + Acetyl-CoA + HCO3- <=> ADP + Orthophosphate + Malonyl-CoA (R00742, EC 6.4.1.2). Catalysed by acetyl-CoA carboxylase, biotin carboxylase subunit: accC (OOT43_18140); acetyl-CoA carboxylase carboxyl transferase subunit alpha: OOT43_00455; acetyl-CoA carboxylase carboxyl transferase subunit beta: accD (OOT43_08175); acetyl-CoA carboxylase biotin carboxyl carrier protein: accB (OOT43_18135).
- Acetate <=> Acetyl-CoA. ATP + Acetate + CoA <=> AMP + Diphosphate + Acetyl-CoA (R00235, EC 6.2.1.1). Catalysed by acetyl-CoA synthetase: acs (OOT43_05830).
- cis-beta-D-Glucosyl-2-hydroxycinnamate <=> cis-2-Hydroxycinnamate. cis-beta-D-Glucosyl-2-hydroxycinnamate + H2O <=> cis-2-Hydroxycinnamate + D-Glucose (R04998, EC 3.2.1.21). Catalysed by beta-glucosidase: OOT43_00640.
- Malonyl-CoA <=> 3-Hydroxyhexadeca-4,6,8,10,12,14-hexaenoyl-[acp]. 8 Malonyl-CoA + 7 NADPH + 7 H+ + Acyl-carrier protein <=> 3-Hydroxyhexadeca-4,6,8,10,12,14-hexaenoyl-[acp] + 8 CoA + 8 CO2 + 6 H2O + 7 NADP+ (R11435). Catalysed by enediyne polyketide synthase: OOT43_03795.
- Malonyl-CoA <=> Dodecanoyl-[acyl-carrier protein]. Malonyl-CoA + Acetyl-CoA <=> Dodecanoyl-[acyl-carrier protein] (R11671). Catalysed by 3-oxoacyl-[acyl-carrier protein] reductase: fabG (OOT43_05020), fabG (OOT43_05615); enoyl-[acyl-carrier protein] reductase I: OOT43_03620; [acyl-carrier-protein] S-malonyltransferase: fabD.
- L-Aspartate <=> Oxaloacetate. L-Aspartate + 2-Oxoglutarate <=> Oxaloacetate + L-Glutamate (R00355, EC 2.6.1.1). Catalysed by aspartate aminotransferase: OOT43_19605.
- Phosphoenolpyruvate + Glycerone <=> Pyruvate + Glycerone phosphate (R01012, EC 2.7.1.121). Catalysed by phosphoenolpyruvate---glycerone phosphotransferase subunit DhaK: dhaK (OOT43_12600).
- Pyruvate <=> Phosphoenolpyruvate. ATP + Pyruvate <=> ADP + Phosphoenolpyruvate (R00200, EC 2.7.1.40). Catalysed by pyruvate kinase: pyk (OOT43_15845).
- Pyruvate <=> Acetyl-CoA. Pyruvate + CoA + NAD+ <=> Acetyl-CoA + CO2 + NADH + H+ (R00209, EC 1.2.1.104). Catalysed by pyruvate dehydrogenase E1 component: aceE (OOT43_13550); dihydrolipoyl dehydrogenase: lpdA; pyruvate dehydrogenase E2 component (dihydrolipoyllysine-residue acetyltransferase): aceF (OOT43_13555).
- Pyruvate <=> Acetyl-CoA. 2 Reduced ferredoxin + Acetyl-CoA + CO2 + 2 H+ <=> 2 Oxidized ferredoxin + Pyruvate + CoA (R01196, EC 1.2.7.1). Catalysed by pyruvate-ferredoxin/flavodoxin oxidoreductase: nifJ (OOT43_07000).
- 4-Coumarate <=> 4-Hydroxystyrene. 4-Coumarate <=> 4-Hydroxystyrene + CO2 (R02952, EC 4.1.1.102). Catalysed by flavin prenyltransferase: OOT43_03785.
- L-Tyrosine <=> 3-(4-Hydroxyphenyl)pyruvate. L-Tyrosine + 2-Oxoglutarate <=> 3-(4-Hydroxyphenyl)pyruvate + L-Glutamate (R00734, EC 2.6.1.1, 2.6.1.9). Catalysed by aspartate aminotransferase: OOT43_19605; histidinol-phosphate aminotransferase: hisC.
- Isopentenyl diphosphate + Geranyl diphosphate <=> 2-cis,6-trans-Farnesyl diphosphate. Geranyl diphosphate + Isopentenyl diphosphate <=> 2-cis,6-trans-Farnesyl diphosphate + Diphosphate (R08528, EC 2.5.1.68). Catalysed by short-chain Z-isoprenyl diphosphate synthase: uppS (OOT43_11435).
- Dimethylallyl diphosphate <=> tRNA containing 6-isopentenyladenosine. Dimethylallyl diphosphate + tRNA adenine <=> Diphosphate + tRNA containing 6-isopentenyladenosine (R01122, EC 2.5.1.75). Catalysed by tRNA dimethylallyltransferase: miaA (OOT43_02495).
- Dimethylallyl diphosphate <=> 1-Hydroxy-2-methyl-2-butenyl 4-diphosphate. Dimethylallyl diphosphate + 2 Oxidized ferredoxin + H2O <=> 1-Hydroxy-2-methyl-2-butenyl 4-diphosphate + 2 Reduced ferredoxin + 2 H+ (R08210, EC 1.17.7.4). Catalysed by 4-hydroxy-3-methylbut-2-en-1-yl diphosphate reductase: ispH.
- Menaquinone <=> Menaquinol. Menaquinone + H+ + NADH <=> Menaquinol + NAD+ (R02964, EC 1.6.5.2). Catalysed by NAD(P)H dehydrogenase (quinone): wrbA (OOT43_16260).
- Phylloquinol <=> Phylloquinone. Phylloquinone + NADH + H+ <=> Phylloquinol + NAD+ (R03816, EC 1.6.5.2). Catalysed by NAD(P)H dehydrogenase (quinone): wrbA.
- (S)-2-Acetolactate <=> (R)-Acetoin. (S)-2-Acetolactate <=> (R)-Acetoin + CO2 (R02948, EC 4.1.1.5). Catalysed by acetolactate decarboxylase: budA (OOT43_04680).
- L-Histidine <=> Histamine. L-Histidine <=> Histamine + CO2 (R01167, EC 4.1.1.22). Catalysed by histidine decarboxylase: OOT43_17115.
- 2-Oxoglutarate <=> Succinyl-CoA. 2-Oxoglutarate + CoA + NAD+ <=> Succinyl-CoA + CO2 + NADH + H+ (R08549, EC 1.2.1.105). Catalysed by 2-oxoglutarate dehydrogenase E1 component: OOT43_05380; dihydrolipoyl dehydrogenase: lpdA; 2-oxoglutarate dehydrogenase E2 component (dihydrolipoamide succinyltransferase): odhB (OOT43_05385).
- L-Glutamate <=> 2-Oxoglutarate. 2 L-Glutamate + NADP+ <=> L-Glutamine + 2-Oxoglutarate + NADPH + H+ (R00114, EC 1.4.1.13). Catalysed by glutamate synthase (NADPH) small chain: OOT43_05810.
- L-Glutamate <=> L-Glutamyl 5-phosphate. ATP + L-Glutamate <=> ADP + L-Glutamyl 5-phosphate (R00239, EC 2.7.2.11). Catalysed by glutamate 5-kinase: proB (OOT43_17430).
- L-Glutamate <=> N-Acetyl-L-glutamate. Acetyl-CoA + L-Glutamate <=> CoA + N-Acetyl-L-glutamate (R00259, EC 2.3.1.1). Catalysed by glutamate N-acetyltransferase / amino-acid N-acetyltransferase: argJ (OOT43_02425); amino-acid N-acetyltransferase: argA (OOT43_20205).
- N-Acetyl-L-glutamate <=> N-Acetyl-L-glutamate 5-phosphate. ATP + N-Acetyl-L-glutamate <=> ADP + N-Acetyl-L-glutamate 5-phosphate (R02649, EC 2.7.2.8). Catalysed by acetylglutamate kinase: argB (OOT43_10495).
- Links L-2,4-Diaminobutanoate and 1,3-Diaminopropane. L-2,4-Diaminobutanoate <=> 1,3-Diaminopropane + CO2 (R07650, EC 4.1.1.86). Catalysed by L-2,4-diaminobutyrate decarboxylase: OOT43_10645.
- Uroporphyrinogen I <=> Coproporphyrinogen I. Uroporphyrinogen I <=> Coproporphyrinogen I + 4 CO2 (R04972, EC 4.1.1.37). Catalysed by uroporphyrinogen decarboxylase: hemE.
- Heme <=> Heme O. Heme + H2O + trans,trans-Farnesyl diphosphate <=> Heme O + Diphosphate (R07411, EC 2.5.1.141). Catalysed by heme o synthase: cyoE (OOT43_12485).
- Heme O <=> Heme A. Heme O + H2O + 2 Acceptor <=> Heme A + 2 Reduced acceptor (R07412, EC 1.17.99.9). Catalysed by heme a synthase: OOT43_00585.
- Heme <=> Biliverdin-IX-delta. Heme + 3 Reduced acceptor + 3 Oxygen <=> Biliverdin-IX-delta + CO + Fe2+ + 3 Acceptor + 3 H2O (R11816, EC 1.14.99.58). Catalysed by heme oxygenase (biliverdin-IX-beta and delta-forming): OOT43_14365.
- 3-Phospho-D-glycerate <=> 3-Phospho-D-glyceroyl phosphate. ATP + 3-Phospho-D-glycerate <=> ADP + 3-Phospho-D-glyceroyl phosphate (R01512, EC 2.7.2.3). Catalysed by phosphoglycerate kinase: OOT43_05720.
- 3-Phospho-D-glycerate <=> 3-Phosphonooxypyruvate. 3-Phospho-D-glycerate + NAD+ <=> 3-Phosphonooxypyruvate + NADH + H+ (R01513, EC 1.1.1.95). Catalysed by D-3-phosphoglycerate dehydrogenase / 2-oxoglutarate reductase: OOT43_01925.
- L-Serine <=> Pyruvate. L-Serine <=> Pyruvate + Ammonia (R00220, EC 4.3.1.19). Catalysed by threonine dehydratase: OOT43_02865, ilvA (OOT43_10275).
- L-Serine <=> O-Phospho-L-serine. O-Phospho-L-serine + H2O <=> L-Serine + Orthophosphate (R00582, EC 3.1.3.3). Catalysed by phosphoserine phosphatase: serB (OOT43_03600).
- O-Phospho-L-serine <=> 3-Phosphonooxypyruvate. O-Phospho-L-serine + 2-Oxoglutarate <=> 3-Phosphonooxypyruvate + L-Glutamate (R04173, EC 2.6.1.52). Catalysed by phosphoserine aminotransferase: serC (OOT43_01920).
- L-Cystathionine <=> L-Homocysteine. L-Cystathionine + H2O <=> L-Homocysteine + Ammonia + Pyruvate (R01286, EC 4.4.1.13). Catalysed by cysteine-S-conjugate beta-lyase: OOT43_18020.
- L-Homocysteine <=> L-Methionine. 5-Methyltetrahydrofolate + L-Homocysteine <=> Tetrahydrofolate + L-Methionine (R00946, EC 2.1.1.13). Catalysed by 5-methyltetrahydrofolate--homocysteine methyltransferase: metH (OOT43_01205).
- 2-(2'-Methylthio)ethylmalic acid <=> 3-(2'-Methylthio)ethylmalic acid (R08620, EC 4.2.1.170). Catalysed by 3-isopropylmalate/(R)-2-methylmalate dehydratase large subunit: leuC.
- 2-Oxo-5-methylthiopentanoic acid <=> Homomethionine. 2-Oxo-5-methylthiopentanoic acid + L-Amino acid <=> Homomethionine + 2-Oxo acid (R08622, EC 2.6.1.-). Catalysed by branched-chain amino acid aminotransferase: OOT43_16945.
- L-Homocysteine <=> L-Methionine. 5-Methyltetrahydropteroyltri-L-glutamate + L-Homocysteine <=> Tetrahydropteroyltri-L-glutamate + L-Methionine (R04405, EC 2.1.1.14). Catalysed by 5-methyltetrahydropteroyltriglutamate--homocysteine methyltransferase: metE (OOT43_17355).
- 2-Phospho-D-glycerate <=> Phosphoenolpyruvate. 2-Phospho-D-glycerate <=> Phosphoenolpyruvate + H2O (R00658, EC 4.2.1.11). Catalysed by enolase 1/2/3: eno (OOT43_16290).
- 2-Phospho-D-glycerate <=> 3-Phospho-D-glycerate (R01518, EC 5.4.2.12). Catalysed by 2,3-bisphosphoglycerate-independent phosphoglycerate mutase: gpmI (OOT43_07075).
- Ammonia <=> L-Glutamine. L-Glutamine + H2O <=> L-Glutamate + Ammonia (R00256, EC 6.3.5.5). Catalysed by carbamoyl-phosphate synthase large subunit: carB; carbamoyl-phosphate synthase small subunit: carA.
- L-Proline <=> (S)-1-Pyrroline-5-carboxylate. L-Proline + NAD+ <=> (S)-1-Pyrroline-5-carboxylate + NADH + H+ (R01248, EC 1.5.1.2). Catalysed by pyrroline-5-carboxylate reductase: proC (OOT43_01255).
- L-Proline <=> (S)-1-Pyrroline-5-carboxylate. L-Proline + NADP+ <=> (S)-1-Pyrroline-5-carboxylate + NADPH + H+ (R01251, EC 1.5.1.2). Catalysed by pyrroline-5-carboxylate reductase: proC.
